One subsystem of AGORA2 Helicobacter pylori XZ274, a genome-scale metabolic model of Helicobacter pylori XZ274, version 2.01: 24 reactions and 9 genes.
Reactions are grouped by the subsystem they have in other AGORA2 strains.

- 2-Demethylmenaquinone 8 + S-Adenosyl-L-methionine <-> S-Adenosyl-L-homocysteine + H+ + Menaquinone 8 in the cytoplasm. S-adenosylmethione:2-demthylmenaquinone methyltransferase (menaquinone 8), encoded by 1127122.3.1651.peg. MetaNetX MNXR68360.
- chorismate -> 3-[(1-Carboxyvinyl)oxy]benzoate + H2O in the cytoplasm. Chorismate dehydratase, encoded by 1127122.3.664.peg.
- 3-[(1-Carboxyvinyl)oxy]benzoate + S-Adenosyl-L-methionine + H2O -> 6-Amino-6-deoxyfutalosine + Bicarbonate + L-methionine in the cytoplasm. Aminodeoxyfutalosine synthase, encoded by 1127122.3.853.peg or 1127122.3.889.peg.
- 6-Amino-6-deoxyfutalosine + H2O -> Futalosinate + Ammonium in the cytoplasm. Aminodeoxyfutalosine deaminase, encoded by 1127122.3.184.peg.
- Futalosinate + H2O -> Dehypoxanthine futalosinate + Hypoxanthine in the cytoplasm. Futalosine hydrolase, encoded by 1127122.3.184.peg.
- S-Adenosyl-L-methionine + Dehypoxanthine futalosinate -> Cyclic dehypoxanthine futalosine + 5-Deoxyadenosine + H+ + L-methionine in the cytoplasm. Dehypoxanthine futalosine:S-adenosyl-L-methionine oxidoreductase (cyclizing), encoded by 1127122.3.851.peg.
- Cyclic dehypoxanthine futalosine -> 1,4-dihydroxy-6-naphthoate + D-Glyceraldehyde in the cytoplasm. 1,4-dihydroxy-6-naphthoate synthase (predicted reaction), encoded by 1127122.3.220.peg.
- 1,4-dihydroxy-6-naphthoate + H+ + all-trans-Octaprenyl diphosphate -> 2-Demethylmenaquinol 8 + CO2 + Diphosphate in the cytoplasm. 1,4-dihydroxy-6-naphthoate octaprenyltransferase (predicted reaction), encoded by 1127122.3.52.peg or 1127122.3.1223.peg.
- 2-Demethylmenaquinol 8 + S-Adenosyl-L-methionine -> S-Adenosyl-L-homocysteine + H+ + Menaquinol 8 in the cytoplasm. S-adenosylmethione:2-demthylmenaquinole methyltransferase (menaquinone 8) (EC 2.1.1.163), no gene assigned. MetaNetX MNXR710.
- 6-Amino-6-deoxyfutalosine + H2O -> Adenine + Dehypoxanthine futalosinate + H+ in the cytoplasm. Aminodeoxyfutalosine nucleosidase, encoded by 1127122.3.184.peg.
- 4-hydroxybenzoate + all-trans-Octaprenyl diphosphate -> 3-Octaprenyl-4-hydroxybenzoate + Diphosphate in the cytoplasm. Hydroxybenzoate octaprenyltransferase (EC 2.5.1.39), no gene assigned. MetaNetX MNXR55621.
- 3-Octaprenyl-4-hydroxybenzoate + H+ -> 2-Octaprenylphenol + CO2 in the cytoplasm. Octaprenyl-hydroxybenzoate decarboxylase (EC 4.1.1.-), no gene assigned. MetaNetX MNXR3978.
- 2-Octaprenylphenol + 2 ATP + 3 H2O + NAD+ -> 2-Octaprenyl-6-hydroxyphenol + 2 ADP + 3 H+ + NADH + 2 phosphate in the cytoplasm. 2-Octaprenylphenol hydroxylase (anaerobic), no gene assigned. MetaNetX MNXR3981.
- 2-Octaprenyl-6-hydroxyphenol + S-Adenosyl-L-methionine -> 2-Octaprenyl-6-methoxyphenol + S-Adenosyl-L-homocysteine + H+ in the cytoplasm. 2-octaprenyl-6-hydroxyphenol methylase (EC 2.1.1.222, 2.1.1.64), no gene assigned. MetaNetX MNXR3953.
- 2-Octaprenyl-6-methoxyphenol + 2 ATP + 3 H2O + NAD+ -> 2-Octaprenyl-6-methoxy-1,4-benzoquinol + 2 ADP + 3 H+ + NADH + 2 phosphate in the cytoplasm. 2-octaprenyl-6-methoxyphenol hydroxylase (anaerobic) (EC 1.14.13.-), no gene assigned.
- 2-Octaprenyl-6-methoxy-1,4-benzoquinol + S-Adenosyl-L-methionine -> 2-Octaprenyl-3-methyl-6-methoxy- 1,4-benzoquinol + S-Adenosyl-L-homocysteine + H+ in the cytoplasm. 2-Octaprenyl-6-methoxy-benzoquinol methylase (EC 2.1.1.201), no gene assigned. MetaNetX MNXR69584.
- 2-Octaprenyl-3-methyl-6-methoxy- 1,4-benzoquinol + 2 ATP + 3 H2O + NAD+ -> 2-Octaprenyl-3-methyl-5-hydroxy-6-methoxy-1,4-benzoquinol + 2 ADP + 3 H+ + NADH + 2 phosphate in the cytoplasm. 2-Octaprenyl-3-methyl-6-methoxy-1,4-benzoquinol hydroxylase (anaerobic) (EC 1.14.13.-), no gene assigned. MetaNetX MNXR69587.
- 2-Octaprenyl-3-methyl-5-hydroxy-6-methoxy-1,4-benzoquinol + S-Adenosyl-L-methionine -> S-Adenosyl-L-homocysteine + H+ + Ubiquinol-8 in the cytoplasm. 3-Dimethylubiquinonol 3-methyltransferase (EC 2.1.1.64), no gene assigned. MetaNetX MNXR1632.
- chorismate <-> Isochorismate in the cytoplasm. isochorismate synthase (EC 5.4.99.6), no gene assigned. MetaNetX MNXR3070.
- 2-Oxoglutarate + H+ + Isochorismate <-> 2-Succinyl-6-hydroxy-2,4-cyclohexadiene-1-carboxylate + CO2 + Pyruvate in the cytoplasm. 2 succinyl 6 hydroxy 2 4 cyclohexadiene 1 carboxylate synthase (EC 4.2.99.20, 2.2.1.9), no gene assigned. MetaNetX MNXR27537.
- 2-Succinyl-6-hydroxy-2,4-cyclohexadiene-1-carboxylate -> H2O + o-Succinylbenzoate in the cytoplasm. O-succinylbenzoate-CoA synthase (EC 4.2.1.-), no gene assigned. MetaNetX MNXR4945.
- ATP + CoA + o-Succinylbenzoate -> AMP + Diphosphate + O-Succinylbenzoyl-CoA in the cytoplasm. o-succinylbenzoate-CoA ligase (EC 6.2.1.26), no gene assigned. MetaNetX MNXR4944.
- O-Succinylbenzoyl-CoA -> CoA + 1,4-Dihydroxy-2-naphthoate in the cytoplasm. naphthoate synthase (EC 4.1.3.36), no gene assigned. MetaNetX MNXR3857.
- 1,4-Dihydroxy-2-naphthoate + H+ + all-trans-Octaprenyl diphosphate -> 2-Demethylmenaquinol 8 + CO2 + Diphosphate in the cytoplasm. 1,4-dihydroxy-2-naphthoate octaprenyltransferase (EC 2.5.1.74), no gene assigned. MetaNetX MNXR55224.

Subsystem: Ubiquinone and other terpenoid-quinone biosynthesis